Nucleotide Salvage Pathway in an organism or community that the file does not name
Subsystem of iSB619 (mtefagh/sparseQFCA.jl), a genome-scale metabolic model of an organism or community that the file does not name. It holds 18 reactions and 25 genes.
The model file names no subsystems; reactions are grouped by the subsystem or pathway that their identifiers have in BiGG, VMH, KEGG or MetaCyc, so a group may be only a fragment of its pathway.

- GDP C10H12N5O11P2 + Reduced thioredoxin -> DGDP C10H12N5O10P2 + H2O + Oxidized thioredoxin in the cytosol. Ribonucleoside-diphosphate reductase (GDP) (EC 1.17.4.1), encoded by SA_RS03910 and SA_RS03915.
- ADP C10H12N5O10P2 + GTP C10H12N5O14P3 + Reduced thioredoxin <-> ATP C10H12N5O13P3 + DGDP C10H12N5O10P2 + H2O + Oxidized thioredoxin in the cytosol. Nucleoside-diphosphate kinase (ATP:dGDP) (EC 2.7.4.6), encoded by SA_RS07360 and SA_RS13800.
- ADP C10H12N5O10P2 + Reduced thioredoxin + UTP C9H11N2O15P3 <-> ATP C10H12N5O13P3 + DUDP C9H11N2O11P2 + H2O + Oxidized thioredoxin in the cytosol. Nucleoside-diphosphate kinase (ATP:dUDP) (EC 2.7.4.6), encoded by SA_RS07360 and SA_RS13800.
- 8.041e-15 C'-(3-Indolyl)-glycerol 3-phosphate [cytosol] + 0.42192 N-Acetyl-D-glucosamine 1-phosphate [cytosol] + 2212.11 ATP C10H12N5O13P3 [cytosol] + Cytidine [cytosol] + 38.1925 DUDP C9H11N2O11P2 [cytosol] + 2.22045e-16 D-Fructose 6-phosphate [cytosol] + 1.11022e-16 GTP C10H12N5O14P3 [cytosol] + 1.82653 H2O [cytosol] + 2.75708 H+ [extracellular space] + 7.03125 5-Phospho-alpha-D-ribose 1-diphosphate [cytosol] + 8.041e-15 L-Serine [cytosol] + 1.09839e-09 Succinyl-CoA [cytosol] + 0.00535848 L-Threonine [extracellular space] + 4 Uracil [extracellular space] + 0.266657 Urea CH4N2O [cytosol] + 2248.74 Uridine [cytosol] + 0.42192 UTP C9H11N2O15P3 [cytosol] + 1.05194 L-Valine [cytosol] + 134.001 Xanthine [cytosol] -> 2212.11 ADP C10H12N5O10P2 [cytosol] + 0.266657 CO2 [cytosol] + 1.09839e-09 Coenzyme A [cytosol] + 38.1925 DUMP C9H11N2O8P [cytosol] + 2.22045e-16 D-Erythrose 4-phosphate [cytosol] + 7.81895e-15 Glyceraldehyde 3-phosphate [cytosol] + 1.11022e-16 GDP C10H12N5O11P2 [cytosol] + 2251.1 H+ [cytosol] + 1.53331 Ammonium [cytosol] + 0.559874 Phosphate [cytosol] + 7.45317 Diphosphate [cytosol] + 1.09839e-09 Succinate [cytosol] + 0.00535848 L-Threonine [cytosol] + 8.041e-15 L-Tryptophan [cytosol] + 0.42192 UDP-N-acetyl-D-glucosamine [cytosol] + 3.33067e-15 UDP C9H11N2O12P2 [cytosol] + 2249.74 UMP C9H11N2O9P [cytosol] + 4 Uracil [cytosol] + 1.05194 L-Valine [extracellular space] + 126.97 Xanthine [extracellular space] + 7.03125 Xanthosine 5'-phosphate [cytosol] + 2.22045e-16 D-Xylulose 5-phosphate [cytosol]. Cytidine deaminase (EC 3.5.4.5), encoded by SA_RS07895 and SA_RS06165 and SA_RS06170 and SA_RS06690 and SA_RS06845 and SA_RS06850 and SA_RS11370 and SA_RS07420 and SA_RS05925 and SA2088 and SA_RS11965 and SA_RS11970 and SA_RS11975 and SA_RS11980 and SA_RS11985 and SA_RS11990 and SA_RS06240 and SA_RS08115 and SA_RS08115 and SA_RS07035 and SA_RS02140 and SA_RS02140 and SA_RS02135.
- 8.51887e-16 C'-(3-Indolyl)-glycerol 3-phosphate [cytosol] + 0.687098 N-Acetyl-D-glucosamine 1-phosphate [cytosol] + 5572.86 ADP C10H12N5O10P2 [cytosol] + CMP C9H12N3O8P [cytosol] + 0.325769 DUDP C9H11N2O11P2 [cytosol] + 2.10502 D-Fructose 6-phosphate [cytosol] + 2.10502 Glyceraldehyde 3-phosphate [cytosol] + 1.21847e-14 GTP C10H12N5O14P3 [cytosol] + 9.06728e-14 H+ [extracellular space] + 6162.27 Phosphate [cytosol] + 0.583333 5-Phospho-alpha-D-ribose 1-diphosphate [cytosol] + 8.51887e-16 L-Serine [cytosol] + 6162.27 Succinyl-CoA [cytosol] + 1.92554e-15 L-Threonine [extracellular space] + 1.5375e-13 Uracil [extracellular space] + 1.94289e-16 Urea CH4N2O [cytosol] + 585.934 Uridine [cytosol] + 0.687098 UTP C9H11N2O15P3 [cytosol] + 7.38515e-14 L-Valine [cytosol] + 0.583333 Xanthine [cytosol] <-> 5572.86 ATP C10H12N5O13P3 [cytosol] + CDP C9H12N3O11P2 [cytosol] + 1.94289e-16 CO2 [cytosol] + 6162.27 Coenzyme A [cytosol] + 0.325769 DUMP C9H11N2O8P [cytosol] + 2.10502 D-Erythrose 4-phosphate [cytosol] + 1.21847e-14 GDP C10H12N5O11P2 [cytosol] + 1.02486e-16 H2O [cytosol] + 585.247 H+ [cytosol] + 3.88578e-16 Ammonium [cytosol] + 1.27043 Diphosphate [cytosol] + 6162.27 Succinate [cytosol] + 1.92554e-15 L-Threonine [cytosol] + 8.51887e-16 L-Tryptophan [cytosol] + 0.687098 UDP-N-acetyl-D-glucosamine [cytosol] + 2.80441 UDP C9H11N2O12P2 [cytosol] + 583.13 UMP C9H11N2O9P [cytosol] + 1.5375e-13 Uracil [cytosol] + 7.38515e-14 L-Valine [extracellular space] + 9.1016e-11 Xanthine [extracellular space] + 0.583333 Xanthosine 5'-phosphate [cytosol] + 2.10502 D-Xylulose 5-phosphate [cytosol]. Cytidylate kinase (CMP) (EC 2.7.4.14, 2.7.4.25), encoded by SA_RS07420 and SA_RS06165 and SA_RS06170 and SA_RS06690 and SA_RS06845 and SA_RS06850 and SA_RS11370 and SA_RS07420 and SA_RS05925 and SA2088 and SA_RS11965 and SA_RS11970 and SA_RS11975 and SA_RS11980 and SA_RS11985 and SA_RS11990 and SA_RS06240 and SA_RS08115 and SA_RS08115 and SA_RS07035 and SA_RS02140 and SA_RS02140 and SA_RS02135.
- ATP C10H12N5O13P3 + CDP C9H12N3O11P2 <-> ADP C10H12N5O10P2 + CTP C9H12N3O14P3 in the cytosol. Nucleoside-diphosphate kinase (ATP:CDP) (EC 2.7.4.6), encoded by SA_RS07360.
- ADP C10H12N5O10P2 + CTP C9H12N3O14P3 + Reduced thioredoxin <-> ATP C10H12N5O13P3 + DCDP C9H12N3O10P2 + H2O + Oxidized thioredoxin in the cytosol. Nucleoside-diphosphate kinase (ATP:dCDP) (EC 2.7.4.6), encoded by SA_RS07360 and SA_RS13800.
- CDP C9H12N3O11P2 + Reduced thioredoxin -> DCDP C9H12N3O10P2 + H2O + Oxidized thioredoxin in the cytosol. Ribonucleoside-diphosphate reductase (CDP) (EC 1.17.4.1), encoded by SA_RS03910 and SA_RS03915.
- ATP C10H12N5O13P3 + UDP C9H11N2O12P2 <-> ADP C10H12N5O10P2 + UTP C9H11N2O15P3 in the cytosol. Nucleoside-diphosphate kinase (ATP:UDP) (EC 2.7.4.6), encoded by SA_RS07360.
- 8.51887e-16 C'-(3-Indolyl)-glycerol 3-phosphate [cytosol] + 1132.34 N-Acetyl-D-glucosamine 1-phosphate [cytosol] + 83.7024 ATP C10H12N5O13P3 [cytosol] + Cytidine [cytosol] + 4.26326e-14 DUDP C9H11N2O11P2 [cytosol] + 4 D-Fructose 6-phosphate [cytosol] + 4 Glyceraldehyde 3-phosphate [cytosol] + GTP C10H12N5O14P3 [cytosol] + 1.90742 H2O [cytosol] + 1031.29 H+ [cytosol] + 19.716 H+ [extracellular space] + 1.42109e-14 5-Phospho-alpha-D-ribose 1-diphosphate [cytosol] + 8.51887e-16 L-Serine [cytosol] + 1.10504e-09 Succinyl-CoA [cytosol] + 1.30598e-16 L-Threonine [extracellular space] + 20.174 Uracil [extracellular space] + 1.61624 Urea CH4N2O [cytosol] + 83.2727 Uridine [cytosol] + 1132.34 UTP C9H11N2O15P3 [cytosol] + 0.166784 L-Valine [cytosol] + 128.178 Xanthine [cytosol] -> 83.7024 ADP C10H12N5O10P2 [cytosol] + CMP C9H12N3O8P [cytosol] + 1.61624 CO2 [cytosol] + 1.10504e-09 Coenzyme A [cytosol] + 4.26326e-14 DUMP C9H11N2O8P [cytosol] + 4 D-Erythrose 4-phosphate [cytosol] + GDP C10H12N5O11P2 [cytosol] + 3.23247 Ammonium [cytosol] + 0.291182 Phosphate [cytosol] + 1132.34 Diphosphate [cytosol] + 1.10504e-09 Succinate [cytosol] + 1.30598e-16 L-Threonine [cytosol] + 8.51887e-16 L-Tryptophan [cytosol] + 1132.34 UDP-N-acetyl-D-glucosamine [cytosol] + 0.138586 UDP C9H11N2O12P2 [cytosol] + 83.1341 UMP C9H11N2O9P [cytosol] + 20.174 Uracil [cytosol] + 0.166784 L-Valine [extracellular space] + 128.178 Xanthine [extracellular space] + 1.42109e-14 Xanthosine 5'-phosphate [cytosol] + 4 D-Xylulose 5-phosphate [cytosol]. Cytidine kinase (GTP) (EC 2.7.1.213, 2.7.1.48), encoded by SA_RS08115 and SA_RS06165 and SA_RS06170 and SA_RS06690 and SA_RS06845 and SA_RS06850 and SA_RS11370 and SA_RS07420 and SA_RS05925 and SA2088 and SA_RS11965 and SA_RS11970 and SA_RS11975 and SA_RS11980 and SA_RS11985 and SA_RS11990 and SA_RS06240 and SA_RS08115 and SA_RS08115 and SA_RS07035 and SA_RS02140 and SA_RS02140 and SA_RS02135.
- Reduced thioredoxin + UDP C9H11N2O12P2 -> DUDP C9H11N2O11P2 + H2O + Oxidized thioredoxin in the cytosol. Ribonucleoside-diphosphate reductase (UDP) (EC 1.17.4.1), encoded by SA_RS03910 and SA_RS03915.
- ATP C10H12N5O13P3 + UMP C9H11N2O9P <-> ADP C10H12N5O10P2 + UDP C9H11N2O12P2 in the cytosol. UMP kinase (EC 2.7.4.14, 2.7.4.22, 2.7.4.4), encoded by SA_RS07420.
- ATP C10H12N5O13P3 + Reduced thioredoxin -> DATP C10H12N5O12P3 + H2O + Oxidized thioredoxin in the cytosol. Ribonucleoside triphosphate reductase  ATP (EC 1.17.4.2), encoded by SA_RS13800.
- ADP C10H12N5O10P2 + DATP C10H12N5O12P3 <-> ATP C10H12N5O13P3 + DADP C10H12N5O9P2 in the cytosol. Nucleoside-diphosphate kinase (ATP:dADP) (EC 2.7.4.6), encoded by SA_RS07360.
- ADP C10H12N5O10P2 + Reduced thioredoxin -> DADP C10H12N5O9P2 + H2O + Oxidized thioredoxin in the cytosol. Ribonucleoside-diphosphate reductase (ADP) (EC 1.17.4.1), encoded by SA_RS03910 and SA_RS03915.
- ATP C10H12N5O13P3 + GDP C10H12N5O11P2 <-> ADP C10H12N5O10P2 + GTP C10H12N5O14P3 in the cytosol. Nucleoside-diphosphate kinase (ATP:GDP) (EC 2.7.4.6), encoded by SA_RS07360.
- GTP C10H12N5O14P3 + Uridine -> GDP C10H12N5O11P2 + H+ + UMP C9H11N2O9P in the cytosol. Uridine kinase (GTP:Uridine) (EC 2.7.1.48), encoded by SA_RS08115.
- ATP C10H12N5O13P3 + Uridine -> ADP C10H12N5O10P2 + H+ + UMP C9H11N2O9P in the cytosol. Uridine kinase  ATPUridine (EC 2.7.1.213, 2.7.1.48), encoded by SA_RS08115.